Lysine Metabolism in an organism or community that the file does not name
Subsystem of 148 (SBRG/bigg_models), a genome-scale metabolic model of an organism or community that the file does not name. It holds 3 reactions and 3 genes.

1. Piperideine dehydrogenase, EC 1.5.1
   Piperideine + NAD+ + 2 H2O -> H+ + 5-Aminopentanoate + NADH  (cytosol)
   Genes: EcSMS35_3420

2. Glutarate-semialdehyde:NAD+ oxidoreductase, EC 1.2.1.20
   NAD+ + H2O + 5-Oxopentanoate <-> NADH + 2 H+ + Glutarate  (cytosol)
   Genes: EcSMS35_2781

3. Glutaryl-CoA synthetase, EC 6.2.1.6
   ATP + CoA + Glutarate -> Phosphate + ADP + Glutaryl-CoA  (cytosol)
   Genes: EcSMS35_0741